MegaModel for ASV00001;seqs=10697401;samples=1978 from 2 members (ModelSEED/MicrobiomeNotebooks): Galactose metabolism
Organism: an organism or community that the file does not name
3 reactions and 11 genes.
The model file names no subsystems; reactions are grouped by the subsystem or pathway that their identifiers have in BiGG, VMH, KEGG or MetaCyc, so a group may be only a fragment of its pathway.

- H2O + Raffinose => D-Galactose + Sucrose in the cytosol. Raffinose galactohydrolase (EC 3.2.1.22), encoded by ADH70_RS17920 or ADH70_RS18210 or ADH70_RS05965 or ADH70_RS18110 or ADH70_RS13100 or ADH70_RS19785 or ADH70_RS17945.
- D-Galactose + ATP => D-galactopyranose 1-phosphate + ADP + H+ in the cytosol. Galactokinase (EC 2.7.1.6), encoded by ADH70_RS03350 or ADH70_RS19875 or ADH70_RS17955.
- D-galactopyranose 1-phosphate + H+ + UTP <=> UDP-D-galactose(2-) + Diphosphate in the cytosol. Galactose-1-Phosphate Uridylyltransferase (EC 2.7.7.10, 2.7.7.64), encoded by ADH70_RS03355.